One subsystem of SRR9220488.asm1 (Gibbons-Lab/2021_microbiome_course_data), a genome-scale metabolic model of an organism or community that the file does not name: 4 reactions and 7 genes.
The model file names no subsystems; reactions are grouped by the subsystem or pathway that their identifiers have in BiGG, VMH, KEGG or MetaCyc, so a group may be only a fragment of its pathway.

1. Selenate adenylyltransferase, EC 2.7.7.4
   ATP + H+ + Selenate -> Adenylylselenate + Diphosphate  (cytosol)
   Genes: k141_86_93 or (k141_641_12 and k141_86_95) or (k141_86_94 and k141_86_95)
   MetaNetX MNXR104310

2. Adenylyl-selenate kinase, EC 2.7.1.25
   Adenylylselenate + ATP -> 3'-Phosphoadenylylselenate + ADP + H+  (cytosol)
   Genes: k141_86_93 or (k141_641_12 and k141_86_95)
   MetaNetX MNXR95491

3. O3-Acetyl-L-serine acetate-lyase (adding hydrogen sulfide), cytosol, EC 2.5.1.47
   O-Acetyl-L-serine + Selenide -> Acetate + Selenocysteine  (cytosol)
   Genes: k141_406_143 or k141_406_149
   KEGG R03601; MetaNetX MNXR95414

4. Selenocysteine lyase (nadph)
   NADPH + Selenocysteine -> L-Alanine + NADP+ + Selenide  (cytosol)
   Genes: k141_298_4
   MetaNetX MNXR104313

Genes: k141_406_143, k141_406_149, k141_86_93, k141_641_12, k141_86_95, k141_86_94, k141_298_4

Subsystem: Selenoamino acid metabolism